Pathway: Metabolic pathways - Paenibacillus sp. Y412MC10 (part 4 of 8)
KEGG pathway gym01100
Organism: Paenibacillus sp. Y412MC10 (Prokaryotes > Bacteria > Bacilli > Paenibacillus)
Projected from a reference pathway through KEGG orthologs, so not all of it need apply to this organism.

[Reductive pentose phosphate cycle (Calvin cycle) (module M00165, partly present)]
8) D-Erythrose 4-phosphate + Glycerone phosphate <=> Sedoheptulose 1,7-bisphosphate. Sedoheptulose 1,7-bisphosphate <=> Glycerone phosphate + D-Erythrose 4-phosphate (R01829, EC 4.1.2.13). Catalysed by fructose-bisphosphate aldolase, class II: GYMC10_0127.
9) From the product of step 7: D-Erythrose 4-phosphate + D-Fructose 6-phosphate <=> Sedoheptulose 7-phosphate + D-Glyceraldehyde 3-phosphate. Reaction R08575. No gene is listed for this step.
10) From the product of step 8: Sedoheptulose 1,7-bisphosphate <=> Sedoheptulose 7-phosphate. Reaction R01845. No gene is listed for this step.
11) Sedoheptulose 7-phosphate + D-Glyceraldehyde 3-phosphate <=> D-Ribose 5-phosphate + D-Xylulose 5-phosphate. Reaction R01641 (GYMC10_3004, GYMC10_3005, GYMC10_5214), as in step 6 of module M00004.
12) D-Ribose 5-phosphate <=> D-Ribulose 5-phosphate. Reaction R01056 (GYMC10_4265, GYMC10_5919), as in step 5 of module M00004.
13) From the product of step 11: D-Xylulose 5-phosphate <=> D-Ribulose 5-phosphate. Reaction R01529 (GYMC10_1957), as in step 4 of module M00004.
14) D-Ribulose 5-phosphate <=> D-Ribulose 1,5-bisphosphate. Reaction R01523. No gene is listed for this step.

[Heme biosynthesis, plants and bacteria, glutamate => heme (module M00121, partly present)]
1) L-Glutamate <=> L-Glutamyl-tRNA(Glu). tRNA(Glu) + L-Glutamate + ATP <=> L-Glutamyl-tRNA(Glu) + Diphosphate + AMP (R05578, EC 6.1.1.17, 6.1.1.24). Catalysed by glutamyl-tRNA synthetase: GYMC10_4051; nondiscriminating glutamyl-tRNA synthetase: GYMC10_5772.
2) L-Glutamyl-tRNA(Glu) <=> (S)-4-Amino-5-oxopentanoate. Reaction R04109 (GYMC10_1516), as in step 1 of module M00926.
3) (S)-4-Amino-5-oxopentanoate <=> 5-Aminolevulinate. Reaction R02272 (GYMC10_0882, GYMC10_1522), as in step 2 of module M00926.
4) 5-Aminolevulinate <=> Porphobilinogen. Reaction R00036 (GYMC10_1521), as in step 3 of module M00926.
5) Porphobilinogen <=> Hydroxymethylbilane. Reaction R00084 (GYMC10_1519), as in step 4 of module M00926.
6) Hydroxymethylbilane <=> Uroporphyrinogen III. Reaction R03165 (GYMC10_5980, GYMC10_1520), as in step 5 of module M00926.
7) Uroporphyrinogen III <=> Coproporphyrinogen III. Reaction R03197 (GYMC10_4627), as in step 6 of module M00926.
8) Coproporphyrinogen III <=> Protoporphyrinogen IX. Reaction R03220 or R06895. No gene is listed for this step.
9) Protoporphyrinogen IX <=> Protoporphyrin. Protoporphyrinogen IX + 3 Oxygen <=> Protoporphyrin + 3 Hydrogen peroxide (R03222, EC 1.3.3.4). Catalysed by protoporphyrinogen/coproporphyrinogen III oxidase: GYMC10_3838.
10) Protoporphyrin <=> Heme. Protoporphyrin + Fe2+ <=> Heme + 2 H+ (R00310, EC 4.98.1.1). Catalysed by protoporphyrin/coproporphyrin ferrochelatase: GYMC10_4626.

[De novo pyrimidine biosynthesis, glutamine (+ PRPP) => UMP (module M00051, partly present)]
1) L-Glutamine <=> Carbamoyl phosphate. 2 ATP + L-Glutamine + HCO3- + H2O <=> 2 ADP + Orthophosphate + L-Glutamate + Carbamoyl phosphate (R00575, EC 6.3.5.5). Catalysed by carbamoyl-phosphate synthase large subunit: GYMC10_1845; carbamoyl-phosphate synthase small subunit: GYMC10_1844.
2) Carbamoyl phosphate <=> N-Carbamoyl-L-aspartate. Carbamoyl phosphate + L-Aspartate <=> Orthophosphate + N-Carbamoyl-L-aspartate (R01397, EC 2.1.3.2). Catalysed by aspartate carbamoyltransferase catalytic subunit: GYMC10_1842.
3) N-Carbamoyl-L-aspartate <=> (S)-Dihydroorotate. (S)-Dihydroorotate + H2O <=> N-Carbamoyl-L-aspartate (R01993, EC 3.5.2.3). Catalysed by dihydroorotase: GYMC10_1843, GYMC10_5788.
4) (S)-Dihydroorotate <=> Orotate. (S)-Dihydroorotate + Quinone <=> Orotate + Hydroquinone (R01868, EC 1.3.5.2). Catalysed by dihydroorotate dehydrogenase: GYMC10_4588. Alternatively: (S)-Dihydroorotate + NAD+ <=> Orotate + H+ + NADH (R01869, EC 1.3.1.14). Catalysed by dihydroorotate dehydrogenase electron transfer subunit: GYMC10_0405; dihydroorotate dehydrogenase (NAD+) catalytic subunit: GYMC10_0404.
5) Orotate + 5-Phospho-alpha-D-ribose 1-diphosphate <=> Orotidine 5'-phosphate. Orotidine 5'-phosphate + Diphosphate <=> Orotate + 5-Phospho-alpha-D-ribose 1-diphosphate (R01870, EC 2.4.2.10). Catalysed by orotate phosphoribosyltransferase: GYMC10_1847.
6) Orotidine 5'-phosphate <=> UMP. Orotidine 5'-phosphate <=> UMP + CO2 (R00965, EC 4.1.1.23). Catalysed by orotidine-5'-phosphate decarboxylase: GYMC10_1846.

[Siroheme biosynthesis, glutamyl-tRNA => siroheme (module M00846, partly present)]
1) L-Glutamyl-tRNA(Glu) <=> (S)-4-Amino-5-oxopentanoate. Reaction R04109 (GYMC10_1516), as in step 1 of module M00926.
2) (S)-4-Amino-5-oxopentanoate <=> 5-Aminolevulinate. Reaction R02272 (GYMC10_0882, GYMC10_1522), as in step 2 of module M00926.
3) 5-Aminolevulinate <=> Porphobilinogen. Reaction R00036 (GYMC10_1521), as in step 3 of module M00926.
4) Porphobilinogen <=> Hydroxymethylbilane. Reaction R00084 (GYMC10_1519), as in step 4 of module M00926.
5) Hydroxymethylbilane <=> Uroporphyrinogen III. Reaction R03165 (GYMC10_5980, GYMC10_1520), as in step 5 of module M00926.
6) Uroporphyrinogen III <=> Precorrin 2. 2 S-Adenosyl-L-methionine + Uroporphyrinogen III <=> 2 S-Adenosyl-L-homocysteine + Precorrin 2 (R03194, EC 2.1.1.107). Catalysed by uroporphyrin-III C-methyltransferase: GYMC10_2613; uroporphyrinogen III methyltransferase / synthase: GYMC10_1520.
7) Precorrin 2 <=> Sirohydrochlorin. Precorrin 2 + NAD+ <=> Sirohydrochlorin + NADH + H+ (R03947, EC 1.3.1.76). Catalysed by precorrin-2 dehydrogenase: GYMC10_1518.
8) Sirohydrochlorin <=> Siroheme. Reaction R02864. No gene is listed for this step.

[Tryptophan biosynthesis, chorismate => tryptophan (module M00023, partly present)]
1) Chorismate <=> Anthranilate. Chorismate + Ammonia <=> Anthranilate + Pyruvate + H2O (R00985, EC 4.1.3.27). Catalysed by anthranilate synthase component I: GYMC10_2209. Alternatively: Chorismate + L-Glutamine <=> Anthranilate + Pyruvate + L-Glutamate (R00986, EC 4.1.3.27). Catalysed by anthranilate synthase component I: GYMC10_2209.
2) Anthranilate <=> N-(5-Phospho-D-ribosyl)anthranilate. N-(5-Phospho-D-ribosyl)anthranilate + Diphosphate <=> Anthranilate + 5-Phospho-alpha-D-ribose 1-diphosphate (R01073, EC 2.4.2.18). Catalysed by anthranilate phosphoribosyltransferase: GYMC10_2210, GYMC10_2608.
3) N-(5-Phospho-D-ribosyl)anthranilate <=> 1-(2-Carboxyphenylamino)-1-deoxy-D-ribulose 5-phosphate (R03509, EC 5.3.1.24). Catalysed by phosphoribosylanthranilate isomerase: GYMC10_2212.
4) 1-(2-Carboxyphenylamino)-1-deoxy-D-ribulose 5-phosphate <=> Indoleglycerol phosphate. 1-(2-Carboxyphenylamino)-1-deoxy-D-ribulose 5-phosphate <=> Indoleglycerol phosphate + CO2 + H2O (R03508, EC 4.1.1.48). Catalysed by indole-3-glycerol phosphate synthase: GYMC10_2211.
5) Indoleglycerol phosphate <=> L-Tryptophan. L-Serine + Indoleglycerol phosphate <=> L-Tryptophan + D-Glyceraldehyde 3-phosphate + H2O (R02722, EC 4.2.1.20). Catalysed by tryptophan synthase alpha chain: GYMC10_2214; tryptophan synthase beta chain: GYMC10_2213.

[Pimeloyl-ACP biosynthesis, BioC-BioH pathway, malonyl-ACP => pimeloyl-ACP (module M00572, partly present)]
1) Malonyl-[acyl-carrier protein] <=> Malonyl-[acp] methyl ester. Reaction R09543. No gene is listed for this step.
2) Malonyl-[acp] methyl ester <=> 3-Ketoglutaryl-[acp] methyl ester. Malonyl-[acp] methyl ester + Malonyl-[acyl-carrier protein] <=> 3-Ketoglutaryl-[acp] methyl ester + CO2 + Acyl-carrier protein (R10115, EC 2.3.1.179). Catalysed by 3-oxoacyl-[acyl-carrier-protein] synthase II: GYMC10_0445, GYMC10_4242.
3) 3-Ketoglutaryl-[acp] methyl ester <=> 3-Hydroxyglutaryl-[acp] methyl ester. 3-Ketoglutaryl-[acp] methyl ester + NADPH + H+ <=> 3-Hydroxyglutaryl-[acp] methyl ester + NADP+ (R10116, EC 1.1.1.100). Catalysed by 3-oxoacyl-[acyl-carrier protein] reductase: GYMC10_0253, GYMC10_2703, GYMC10_3687, GYMC10_3770, GYMC10_4116, GYMC10_4244, GYMC10_4990, GYMC10_5462, GYMC10_6142.
4) 3-Hydroxyglutaryl-[acp] methyl ester <=> Enoylglutaryl-[acp] methyl ester. 3-Hydroxyglutaryl-[acp] methyl ester <=> Enoylglutaryl-[acp] methyl ester + H2O (R10117, EC 4.2.1.59). Catalysed by 3-hydroxyacyl-[acyl-carrier-protein] dehydratase: GYMC10_5895.
5) Enoylglutaryl-[acp] methyl ester <=> Glutaryl-[acp] methyl ester. Reaction R10118. No gene is listed for this step.
6) Glutaryl-[acp] methyl ester <=> 3-Ketopimeloyl-[acp] methyl ester. Glutaryl-[acp] methyl ester + Malonyl-[acyl-carrier protein] <=> 3-Ketopimeloyl-[acp] methyl ester + CO2 + Acyl-carrier protein (R10119, EC 2.3.1.179). Catalysed by 3-oxoacyl-[acyl-carrier-protein] synthase II: GYMC10_0445, GYMC10_4242.
7) 3-Ketopimeloyl-[acp] methyl ester <=> 3-Hydroxypimeloyl-[acp] methyl ester. 3-Ketopimeloyl-[acp] methyl ester + NADPH + H+ <=> 3-Hydroxypimeloyl-[acp] methyl ester + NADP+ (R10120, EC 1.1.1.100). Catalysed by 3-oxoacyl-[acyl-carrier protein] reductase: GYMC10_0253, GYMC10_2703, GYMC10_3687, GYMC10_3770, GYMC10_4116, GYMC10_4244, GYMC10_4990, GYMC10_5462, GYMC10_6142.
8) 3-Hydroxypimeloyl-[acp] methyl ester <=> Enoylpimeloyl-[acp] methyl ester. 3-Hydroxypimeloyl-[acp] methyl ester <=> Enoylpimeloyl-[acp] methyl ester + H2O (R10121, EC 4.2.1.59). Catalysed by 3-hydroxyacyl-[acyl-carrier-protein] dehydratase: GYMC10_5895.
9) Enoylpimeloyl-[acp] methyl ester <=> Pimeloyl-[acyl-carrier protein] methyl ester. Reaction R10122. No gene is listed for this step.
10) Pimeloyl-[acyl-carrier protein] methyl ester <=> Pimeloyl-[acyl-carrier protein]. Reaction R09725. No gene is listed for this step.

[Methylcitrate cycle (module M00982, partly present)]
1) Oxaloacetate + Propanoyl-CoA <=> 2-Methylcitrate. 2-Methylcitrate + CoA <=> Propanoyl-CoA + Oxaloacetate + H2O (R00931, EC 2.3.3.5). Catalysed by 2-methylcitrate synthase: GYMC10_4928.
2) 2-Methylcitrate <=> 2-Methyl-trans-aconitate. Reaction R11263. No gene is listed for this step.
3) 2-Methyl-trans-aconitate <=> (Z)-But-2-ene-1,2,3-tricarboxylate. Reaction R11264. No gene is listed for this step.
4) (Z)-But-2-ene-1,2,3-tricarboxylate <=> (2S,3R)-3-Hydroxybutane-1,2,3-tricarboxylate. (2S,3R)-3-Hydroxybutane-1,2,3-tricarboxylate <=> (Z)-But-2-ene-1,2,3-tricarboxylate + H2O (R04425, EC 4.2.1.99). Catalysed by aconitate hydratase A / 2-methylisocitrate dehydratase: GYMC10_0866.
5) (2S,3R)-3-Hydroxybutane-1,2,3-tricarboxylate <=> Succinate. Reaction R00409. No gene is listed for this step.
6) Succinate <=> Fumarate. Reaction R02164 (GYMC10_5438, GYMC10_5437, GYMC10_5439), as in step 8 of module M00009.
7) Fumarate <=> (S)-Malate. Reaction R01082 (GYMC10_4922, GYMC10_6015), as in step 9 of module M00009.
8) (S)-Malate <=> Oxaloacetate. Reaction R00342 (GYMC10_4926), as in step 10 of module M00009. Alternatively: Reaction R00361 (GYMC10_2796), as in step 10 of module M00009.

[Glucuronate degradation, glucuronate => pyruvate + glyceraldehyde-3P (module M00061, partly present)]
1) D-Glucuronate <=> D-Fructuronate (R01482, EC 5.3.1.12). Catalysed by glucuronate isomerase: GYMC10_4123, GYMC10_6102.
2) D-Fructuronate <=> D-Mannonate. Reaction R02454. No gene is listed for this step.
3) D-Mannonate <=> 2-Dehydro-3-deoxy-D-gluconate. D-Mannonate <=> 2-Dehydro-3-deoxy-D-gluconate + H2O (R05606, EC 4.2.1.8). Catalysed by mannonate dehydratase: GYMC10_6104.
4) 2-Dehydro-3-deoxy-D-gluconate <=> 2-Dehydro-3-deoxy-6-phospho-D-gluconate. Reaction R01541 (GYMC10_5048, GYMC10_5785), as in step 4 of module M00631.
5) 2-Dehydro-3-deoxy-6-phospho-D-gluconate <=> Pyruvate + D-Glyceraldehyde 3-phosphate. Reaction R05605 (GYMC10_4826, GYMC10_5049, GYMC10_5576), as in step 5 of module M00631.

[Adenine ribonucleotide degradation, AMP => Urate (module M00958, partly present)]
1) AMP <=> IMP. Reaction R00181. No gene is listed for this step.
2) IMP <=> Inosine. IMP + H2O <=> Inosine + Orthophosphate (R01126, EC 3.1.3.5). Catalysed by 5'-nucleotidase: GYMC10_2518.
3) From the substrate of step 1: AMP <=> Adenosine. AMP + H2O <=> Adenosine + Orthophosphate (R00183, EC 3.1.3.5). Catalysed by 5'-nucleotidase: GYMC10_2518.
4) Adenosine <=> Inosine. Adenosine + H2O <=> Inosine + Ammonia (R01560, EC 3.5.4.4). Catalysed by purine-nucleoside/S-methyl-5'-thioadenosine phosphorylase / adenosine deaminase: GYMC10_1827.
5) Inosine <=> Hypoxanthine. Inosine + Orthophosphate <=> Hypoxanthine + alpha-D-Ribose 1-phosphate (R01863, EC 2.4.2.1). Catalysed by purine-nucleoside phosphorylase: GYMC10_2139; purine-nucleoside phosphorylase: GYMC10_5646, GYMC10_6244; purine-nucleoside/S-methyl-5'-thioadenosine phosphorylase / adenosine deaminase: GYMC10_1827; purine/pyrimidine-nucleoside phosphorylase: GYMC10_5213.
6) Hypoxanthine <=> Xanthine. Reaction R01768 or R01769. No gene is listed for this step.
7) Xanthine <=> Urate. Reaction R02103 or R02107. No gene is listed for this step.

[Menaquinone biosynthesis, futalosine pathway (module M00930, partly present)]
1) Chorismate <=> 3-[(1-Carboxyvinyl)oxy]benzoate. Reaction R10666. No gene is listed for this step.
2) 3-[(1-Carboxyvinyl)oxy]benzoate <=> 6-Amino-6-deoxyfutalosine. S-Adenosyl-L-methionine + 3-[(1-Carboxyvinyl)oxy]benzoate + H2O <=> 6-Amino-6-deoxyfutalosine + L-Methionine + HCO3- (R10667, EC 2.5.1.120). Catalysed by aminodeoxyfutalosine synthase: GYMC10_5458.
3) 6-Amino-6-deoxyfutalosine <=> Futalosine. Reaction R10695. No gene is listed for this step.
4) Futalosine <=> Dehypoxanthine futalosine. Futalosine + H2O <=> Dehypoxanthine futalosine + Hypoxanthine (R08587, EC 3.2.2.26). Catalysed by futalosine hydrolase: GYMC10_1380.
5) Dehypoxanthine futalosine <=> Cyclic dehypoxanthine futalosine. Dehypoxanthine futalosine + S-Adenosyl-L-methionine <=> Cyclic dehypoxanthine futalosine + 5'-Deoxyadenosine + L-Methionine (R08588, EC 1.21.98.1). Catalysed by cyclic dehypoxanthinyl futalosine synthase: GYMC10_5103.
6) Cyclic dehypoxanthine futalosine <=> 1,4-Dihydroxy-6-naphthoate. Cyclic dehypoxanthine futalosine <=> 1,4-Dihydroxy-6-naphthoate + Glycerone (R08589, EC 4.1.99.29). Catalysed by 5,8-dihydroxy-2-naphthoate synthase: GYMC10_1379.

[Phenylalanine biosynthesis, chorismate => phenylpyruvate => phenylalanine (module M00024, partly present)]
1) Chorismate <=> Prephenate (R01715, EC 5.4.99.5). Catalysed by chorismate mutase: GYMC10_2208; chorismate mutase: GYMC10_1549; 3-deoxy-7-phosphoheptulonate synthase / chorismate mutase: GYMC10_4750.
2) Prephenate <=> Phenylpyruvate. Prephenate <=> Phenylpyruvate + H2O + CO2 (R01373, EC 4.2.1.51, 4.2.1.91). Catalysed by cyclohexadienyl dehydratase: GYMC10_0791; prephenate dehydratase: GYMC10_1553.
3) Phenylpyruvate <=> L-Phenylalanine. L-Phenylalanine + 2-Oxoglutarate <=> Phenylpyruvate + L-Glutamate (R00694, EC 2.6.1.9). Catalysed by histidinol-phosphate aminotransferase: GYMC10_2215, GYMC10_2593.

[Tyrosine biosynthesis, chorismate => HPP => tyrosine (module M00025, partly present)]
1) Chorismate <=> Prephenate. Reaction R01715 (GYMC10_2208, GYMC10_1549, GYMC10_4750), as in step 1 of module M00024.
2) Prephenate <=> 3-(4-Hydroxyphenyl)pyruvate. Prephenate + NAD+ <=> 3-(4-Hydroxyphenyl)pyruvate + CO2 + NADH + H+ (R01728, EC 1.3.1.12). Catalysed by prephenate dehydrogenase: GYMC10_2216.
3) 3-(4-Hydroxyphenyl)pyruvate <=> L-Tyrosine. L-Tyrosine + 2-Oxoglutarate <=> 3-(4-Hydroxyphenyl)pyruvate + L-Glutamate (R00734, EC 2.6.1.9). Catalysed by histidinol-phosphate aminotransferase: GYMC10_2215, GYMC10_2593.

[C1-unit interconversion, prokaryotes (module M00140, partly present)]
1) Tetrahydrofolate <=> 5,10-Methylenetetrahydrofolate. 5,10-Methylenetetrahydrofolate + Glycine + H2O <=> Tetrahydrofolate + L-Serine (R00945, EC 2.1.2.1). Catalysed by glycine hydroxymethyltransferase: GYMC10_5917.
2) 5,10-Methylenetetrahydrofolate <=> 5,10-Methenyltetrahydrofolate. 5,10-Methylenetetrahydrofolate + NADP+ <=> 5,10-Methenyltetrahydrofolate + NADPH (R01220, EC 1.5.1.5). Catalysed by methylenetetrahydrofolate dehydrogenase (NADP+) / methenyltetrahydrofolate cyclohydrolase: GYMC10_2105, GYMC10_3871.
3) 5,10-Methenyltetrahydrofolate <=> 10-Formyltetrahydrofolate. 5,10-Methenyltetrahydrofolate + H2O <=> 10-Formyltetrahydrofolate + H+ (R01655, EC 3.5.4.9). Catalysed by methylenetetrahydrofolate dehydrogenase (NADP+) / methenyltetrahydrofolate cyclohydrolase: GYMC10_2105, GYMC10_3871.
4) 10-Formyltetrahydrofolate <=> Tetrahydrofolate. Reaction R00943. No gene is listed for this step.

[Assimilatory sulfate reduction, sulfate => H2S (module M00176, partly present)]
1) Sulfate <=> Adenylyl sulfate. ATP + Sulfate <=> Diphosphate + Adenylyl sulfate (R00529, EC 2.7.7.4). Catalysed by sulfate adenylyltransferase: GYMC10_5712.
2) Adenylyl sulfate <=> 3'-Phosphoadenylyl sulfate. Reaction R00509. No gene is listed for this step.
3) 3'-Phosphoadenylyl sulfate <=> Sulfite. Thioredoxin + 3'-Phosphoadenylyl sulfate <=> Thioredoxin disulfide + Sulfite + Adenosine 3',5'-bisphosphate (R02021, EC 1.8.4.8). Catalysed by phosphoadenosine phosphosulfate reductase: GYMC10_5713.
4) Sulfite <=> Hydrogen sulfide. Hydrogen sulfide + 3 NADP+ + 3 H2O <=> Sulfite + 3 NADPH + 3 H+ (R00858, EC 1.8.1.2). Catalysed by sulfite reductase (NADPH) flavoprotein alpha-component: GYMC10_3719; sulfite reductase (NADPH) hemoprotein beta-component: GYMC10_3718.

[Isoleucine biosynthesis, pyruvate => 2-oxobutanoate (module M00535, partly present)]
1) Pyruvate <=> (R)-2-Methylmalate. Reaction R07399. No gene is listed for this step.
2) (R)-2-Methylmalate <=> 2-Methylmaleate. (R)-2-Methylmalate <=> 2-Methylmaleate + H2O (R03896, EC 4.2.1.35). Catalysed by 3-isopropylmalate/(R)-2-methylmalate dehydratase large subunit: GYMC10_2275; 3-isopropylmalate/(R)-2-methylmalate dehydratase small subunit: GYMC10_2276.
3) 2-Methylmaleate <=> D-erythro-3-Methylmalate. 2-Methylmaleate + H2O <=> D-erythro-3-Methylmalate (R03898, EC 4.2.1.35). Catalysed by 3-isopropylmalate/(R)-2-methylmalate dehydratase large subunit: GYMC10_2275; 3-isopropylmalate/(R)-2-methylmalate dehydratase small subunit: GYMC10_2276.
4) D-erythro-3-Methylmalate <=> 2-Oxobutanoate. 2-Oxobutanoate + CO2 + NADH + H+ <=> D-erythro-3-Methylmalate + NAD+ (R00994, EC 1.1.1.85). Catalysed by 3-isopropylmalate dehydrogenase: GYMC10_5136.

[Guanine ribonucleotide degradation, GMP => Urate (module M00959, partly present)]
1) GMP <=> Guanosine. GMP + H2O <=> Guanosine + Orthophosphate (R01227, EC 3.1.3.5). Catalysed by 5'-nucleotidase: GYMC10_2518.
2) Guanosine <=> Guanine. Guanosine + Orthophosphate <=> Guanine + alpha-D-Ribose 1-phosphate (R02147, EC 2.4.2.1). Catalysed by purine-nucleoside phosphorylase: GYMC10_2139; purine-nucleoside phosphorylase: GYMC10_5646, GYMC10_6244; purine-nucleoside/S-methyl-5'-thioadenosine phosphorylase / adenosine deaminase: GYMC10_1827; purine/pyrimidine-nucleoside phosphorylase: GYMC10_5213.
3) Guanine <=> Xanthine. Guanine + H2O <=> Xanthine + Ammonia (R01676, EC 3.5.4.3). Catalysed by guanine deaminase: GYMC10_1074, GYMC10_3649.
4) Xanthine <=> Urate. Reaction R02103 or R02107. No gene is listed for this step.

[GDP-D-Rha4N biosynthesis, Fru-6P => GDP-D-Rha4N (module M01006, partly present)]
1) D-Fructose 6-phosphate <=> D-Mannose 6-phosphate. D-Mannose 6-phosphate <=> D-Fructose 6-phosphate (R00772, EC 5.3.1.8). Catalysed by mannose-6-phosphate isomerase: GYMC10_5155.
2) D-Mannose 6-phosphate <=> D-Mannose 1-phosphate. Reaction R01818. No gene is listed for this step.
3) D-Mannose 1-phosphate <=> GDP-mannose. GTP + D-Mannose 1-phosphate <=> Diphosphate + GDP-mannose (R00885, EC 2.7.7.13). Catalysed by mannose-1-phosphate guanylyltransferase: GYMC10_5331.
4) GDP-mannose <=> GDP-4-dehydro-6-deoxy-D-mannose. Reaction R00888 (GYMC10_5338), as in step 1 of module M01016.
5) GDP-4-dehydro-6-deoxy-D-mannose <=> GDP-4-amino-4,6-dideoxy-alpha-D-mannose. Reaction R10460. No gene is listed for this step.

[Acylglycerol degradation (module M00098, partly present)]
1) Triacylglycerol <=> 1,2-Diacyl-sn-glycerol. Triacylglycerol + H2O <=> 1,2-Diacyl-sn-glycerol + Fatty acid (R02250, EC 3.1.1.3). Catalysed by triacylglycerol lipase: GYMC10_4455.
2) 1,2-Diacyl-sn-glycerol <=> 1-Acylglycerol. 1,2-Diacyl-sn-glycerol + H2O <=> 1-Acylglycerol + Fatty acid (R02687, EC 3.1.1.3). Catalysed by triacylglycerol lipase: GYMC10_4455.
3) 1-Acylglycerol <=> Glycerol. Reaction R01351. No gene is listed for this step.

[Glycogen degradation, glycogen => glucose-6P (module M00855, partly present)]
1) Starch <=> D-Glucose 1-phosphate. Starch + Orthophosphate <=> Amylose + D-Glucose 1-phosphate (R02111, EC 2.4.1.1). Catalysed by glycogen phosphorylase: GYMC10_1489; pullulanase: GYMC10_1626, GYMC10_4007.
2) D-Glucose 1-phosphate <=> D-Glucose 6-phosphate (R08639, EC 5.4.2.2). Catalysed by phosphoglucomutase: GYMC10_0581, GYMC10_5894.

[UDP-GalNAcA biosynthesis, UDP-GlcNAc => UDP-GalNAcA (module M01036, partly present)]
1) UDP-N-acetyl-alpha-D-glucosamine <=> UDP-N-acetyl-2-amino-2-deoxy-D-glucuronate. UDP-N-acetyl-alpha-D-glucosamine + 2 NAD+ + H2O <=> UDP-N-acetyl-2-amino-2-deoxy-D-glucuronate + 2 NADH + 2 H+ (R00421, EC 1.1.1.136). Catalysed by UDP-N-acetyl-D-glucosamine/UDP-N-acetyl-D-galactosamine dehydrogenase: GYMC10_2036; UDP-N-acetyl-D-glucosamine dehydrogenase: GYMC10_1450, GYMC10_2033.
2) UDP-N-acetyl-2-amino-2-deoxy-D-glucuronate <=> UDP-N-acetyl-D-galactosaminuronic acid. Reaction R08706. No gene is listed for this step.
3) From the substrate of step 1: UDP-N-acetyl-alpha-D-glucosamine <=> UDP-N-acetyl-D-galactosamine. Reaction R00418. No gene is listed for this step.
4) UDP-N-acetyl-D-galactosamine <=> UDP-N-acetyl-D-galactosaminuronic acid. UDP-N-acetyl-D-galactosamine + 2 NAD+ + H2O <=> UDP-N-acetyl-D-galactosaminuronic acid + 2 NADH + 2 H+ (R06894, EC 1.1.1.-). Catalysed by UDP-N-acetyl-D-glucosamine/UDP-N-acetyl-D-galactosamine dehydrogenase: GYMC10_2036.

[Further reactions]
* (S)-3-Hydroxyhexadecanoyl-CoA <=> 3-Oxopalmitoyl-CoA. (S)-3-Hydroxyhexadecanoyl-CoA + NAD+ <=> 3-Oxopalmitoyl-CoA + NADH + H+ (R04737, EC 1.1.1.35). Catalysed by 3-hydroxyacyl-CoA dehydrogenase: GYMC10_0260.
* 3-Oxopalmitoyl-CoA <=> Tetradecanoyl-CoA + Acetyl-CoA. Tetradecanoyl-CoA + Acetyl-CoA <=> CoA + 3-Oxopalmitoyl-CoA (R03991, EC 2.3.1.16). Catalysed by acetyl-CoA acyltransferase: GYMC10_0261.
* (S)-3-Hydroxytetradecanoyl-CoA <=> 3-Oxotetradecanoyl-CoA. (S)-3-Hydroxytetradecanoyl-CoA + NAD+ <=> 3-Oxotetradecanoyl-CoA + NADH (R04739, EC 1.1.1.35). Catalysed by 3-hydroxyacyl-CoA dehydrogenase: GYMC10_0260.
* 3-Oxotetradecanoyl-CoA <=> Lauroyl-CoA + Acetyl-CoA. Lauroyl-CoA + Acetyl-CoA <=> CoA + 3-Oxotetradecanoyl-CoA (R03858, EC 2.3.1.16). Catalysed by acetyl-CoA acyltransferase: GYMC10_0261.
* (S)-3-Hydroxydodecanoyl-CoA <=> 3-Oxododecanoyl-CoA. (S)-3-Hydroxydodecanoyl-CoA + NAD+ <=> 3-Oxododecanoyl-CoA + NADH + H+ (R04741, EC 1.1.1.35). Catalysed by 3-hydroxyacyl-CoA dehydrogenase: GYMC10_0260.
* 3-Oxododecanoyl-CoA <=> Decanoyl-CoA + Acetyl-CoA. Decanoyl-CoA + Acetyl-CoA <=> CoA + 3-Oxododecanoyl-CoA (R04742, EC 2.3.1.16). Catalysed by acetyl-CoA acyltransferase: GYMC10_0261.
* (S)-Hydroxydecanoyl-CoA <=> 3-Oxodecanoyl-CoA. (S)-Hydroxydecanoyl-CoA + NAD+ <=> 3-Oxodecanoyl-CoA + NADH + H+ (R04743, EC 1.1.1.35). Catalysed by 3-hydroxyacyl-CoA dehydrogenase: GYMC10_0260.
* 3-Oxodecanoyl-CoA <=> Octanoyl-CoA + Acetyl-CoA. Octanoyl-CoA + Acetyl-CoA <=> CoA + 3-Oxodecanoyl-CoA (R03778, EC 2.3.1.16). Catalysed by acetyl-CoA acyltransferase: GYMC10_0261.
* (S)-3-Hydroxyoctanoyl-CoA <=> 3-Oxooctanoyl-CoA. (S)-3-Hydroxyoctanoyl-CoA + NAD+ <=> 3-Oxooctanoyl-CoA + NADH + H+ (R04745, EC 1.1.1.35). Catalysed by 3-hydroxyacyl-CoA dehydrogenase: GYMC10_0260.
* 3-Oxooctanoyl-CoA <=> Hexanoyl-CoA + Acetyl-CoA. Hexanoyl-CoA + Acetyl-CoA <=> CoA + 3-Oxooctanoyl-CoA (R04747, EC 2.3.1.16). Catalysed by acetyl-CoA acyltransferase: GYMC10_0261.
* (S)-Hydroxyhexanoyl-CoA <=> 3-Oxohexanoyl-CoA. (S)-Hydroxyhexanoyl-CoA + NAD+ <=> 3-Oxohexanoyl-CoA + NADH + H+ (R04748, EC 1.1.1.35). Catalysed by 3-hydroxyacyl-CoA dehydrogenase: GYMC10_0260.
* 3-Oxohexanoyl-CoA <=> Butanoyl-CoA + Acetyl-CoA. Acetyl-CoA + Butanoyl-CoA <=> CoA + 3-Oxohexanoyl-CoA (R01177, EC 2.3.1.16). Catalysed by acetyl-CoA acyltransferase: GYMC10_0261.
* (S)-3-Hydroxybutanoyl-CoA <=> Acetoacetyl-CoA. (S)-3-Hydroxybutanoyl-CoA + NAD+ <=> Acetoacetyl-CoA + NADH + H+ (R01975, EC 1.1.1.35). Catalysed by 3-hydroxyacyl-CoA dehydrogenase: GYMC10_0260.
* Acetoacetyl-CoA <=> Acetyl-CoA. 2 Acetyl-CoA <=> CoA + Acetoacetyl-CoA (R00238, EC 2.3.1.16). Catalysed by acetyl-CoA acyltransferase: GYMC10_0261.
* Propenoyl-CoA <=> Propanoyl-CoA. Propanoyl-CoA + NADP+ <=> Propenoyl-CoA + NADPH + H+ (R00919, EC 1.3.1.-). Catalysed by acrylyl-CoA reductase (NADPH): GYMC10_4095.
* trans,trans-Farnesyl diphosphate <=> Presqualene diphosphate. 2 trans,trans-Farnesyl diphosphate <=> Diphosphate + Presqualene diphosphate (R00702, EC 2.5.1.21). Catalysed by farnesyl-diphosphate farnesyltransferase: GYMC10_3503.
* Presqualene diphosphate <=> Squalene. Presqualene diphosphate + NADPH + H+ <=> Diphosphate + Squalene + NADP+ (R02872, EC 2.5.1.21). Catalysed by farnesyl-diphosphate farnesyltransferase: GYMC10_3503.
* Catechol <=> 2-Hydroxymuconate semialdehyde. Catechol + Oxygen <=> 2-Hydroxymuconate semialdehyde (R00816, EC 1.13.11.2). Catalysed by catechol 2,3-dioxygenase: GYMC10_5168.
* 2-Hydroxymuconate <=> gamma-Oxalocrotonate (R03966, EC 5.3.2.6). Catalysed by 4-oxalocrotonate tautomerase: GYMC10_3693.
* 4-Hydroxy-2-oxopentanoate <=> Pyruvate + Acetaldehyde. Acetaldehyde + Pyruvate <=> 4-Hydroxy-2-oxopentanoate (R00750, EC 4.1.3.39). Catalysed by 4-hydroxy 2-oxovalerate aldolase: GYMC10_5131.
* Acetaldehyde <=> Acetyl-CoA. Acetaldehyde + CoA + NAD+ <=> Acetyl-CoA + NADH + H+ (R00228, EC 1.2.1.10). Catalysed by acetaldehyde dehydrogenase / alcohol dehydrogenase: GYMC10_2063.
* 4-Methylcatechol <=> 2-Hydroxy-5-methyl-cis,cis-muconic semialdehyde. 4-Methylcatechol + Oxygen <=> 2-Hydroxy-5-methyl-cis,cis-muconic semialdehyde (R05295, EC 1.13.11.2). Catalysed by catechol 2,3-dioxygenase: GYMC10_5168.
* 2-Hydroxy-5-methyl-cis,cis-muconate <=> 2-Oxo-5-methyl-cis-muconate (R05389, EC 5.3.2.6). Catalysed by 4-oxalocrotonate tautomerase: GYMC10_3693.
* 3-Oxo-OPC8-CoA <=> OPC6-CoA. OPC6-CoA + Acetyl-CoA <=> CoA + 3-Oxo-OPC8-CoA (R07891, EC 2.3.1.16). Catalysed by acetyl-CoA acyltransferase: GYMC10_0261.
* 3-Oxo-OPC6-CoA <=> OPC4-CoA. OPC4-CoA + Acetyl-CoA <=> CoA + 3-Oxo-OPC6-CoA (R07895, EC 2.3.1.16). Catalysed by acetyl-CoA acyltransferase: GYMC10_0261.
* 3-Oxo-OPC4-CoA <=> (+)-7-Isojasmonic acid CoA. (+)-7-Isojasmonic acid CoA + Acetyl-CoA <=> CoA + 3-Oxo-OPC4-CoA (R07899, EC 2.3.1.16). Catalysed by acetyl-CoA acyltransferase: GYMC10_0261.
* Phosphoenolpyruvate <=> Oxaloacetate. Orthophosphate + Oxaloacetate <=> H2O + Phosphoenolpyruvate + CO2 (R00345, EC 4.1.1.31). Catalysed by phosphoenolpyruvate carboxylase: GYMC10_5704.
* 2-Oxoglutarate <=> L-Glutamate. L-Glutamate + NADP+ + H2O <=> 2-Oxoglutarate + Ammonia + NADPH + H+ (R00248, EC 1.4.1.13, 1.4.1.4). Catalysed by glutamate dehydrogenase (NADP+): GYMC10_4994; glutamate synthase (NADPH) large chain: GYMC10_5354; glutamate synthase (NADPH) small chain: GYMC10_2407.
* trans-Anhydromevalonate 5-phosphate <=> Isopentenyl phosphate. trans-Anhydromevalonate 5-phosphate <=> Isopentenyl phosphate + CO2 (R12895, EC 4.1.1.126). Catalysed by flavin prenyltransferase: GYMC10_2202.
* 5-Oxopentanoate <=> Glutarate. 5-Oxopentanoate + NAD+ + H2O <=> Glutarate + NADH + H+ (R02401, EC 1.2.1.20). Catalysed by succinate-semialdehyde dehydrogenase / glutarate-semialdehyde dehydrogenase: GYMC10_4299.
* Chorismate <=> Isochorismate (R01717, EC 5.4.4.2). Catalysed by isochorismate synthase: GYMC10_4576.
* L-Lysine <=> D-Lysine (R00460, EC 5.1.1.10). Catalysed by amino-acid racemase: GYMC10_3594.
* L-2-Aminoadipate <=> 2-Oxoadipate. L-2-Aminoadipate + 2-Oxoglutarate <=> 2-Oxoadipate + L-Glutamate (R01939, EC 2.6.1.39). Catalysed by 2-aminoadipate transaminase: GYMC10_5069.
* D-Glycerate <=> 2-Phospho-D-glycerate. D-Glycerate + ATP <=> 2-Phospho-D-glycerate + ADP (R08572, EC 2.7.1.165). Catalysed by glycerate 2-kinase: GYMC10_6071.
* 2-Phosphoglycolate <=> Glycolate. 2-Phosphoglycolate + H2O <=> Glycolate + Orthophosphate (R01334, EC 3.1.3.18). Catalysed by phosphoglycolate phosphatase: GYMC10_1612, GYMC10_2255, GYMC10_4951.
* Glycolate + Oxygen <=> Glyoxylate + Hydrogen peroxide (R00475, EC 1.1.3.15). Catalysed by glycolate dehydrogenase FAD-linked subunit: GYMC10_5632; glycolate dehydrogenase iron-sulfur subunit: GYMC10_5631.
* Glyoxylate + L-Glutamate <=> 2-Oxoglutarate + Glycine. Glycine + 2-Oxoglutarate <=> Glyoxylate + L-Glutamate (R00372, EC 2.6.1.44, 2.6.1.-). Catalysed by alanine-glyoxylate transaminase / (R)-3-amino-2-methylpropionate-pyruvate transaminase: GYMC10_0624; 2-aminoadipate transaminase: GYMC10_5069.
* Glyoxylate <=> Glycine. L-Alanine + Glyoxylate <=> Pyruvate + Glycine (R00369, EC 2.6.1.44, 2.6.1.-). Catalysed by alanine-glyoxylate transaminase / (R)-3-amino-2-methylpropionate-pyruvate transaminase: GYMC10_0624; 2-aminoadipate transaminase: GYMC10_5069.
